Pathway: Nucleotide metabolism - Citrobacter farmeri
KEGG pathway cfar01232
Organism: Citrobacter farmeri (Prokaryotes > Bacteria > Enterobacteria > Citrobacter)
Projected from a reference pathway through KEGG orthologs, so not all of it need apply to this organism.
Class: Pathway map

Deoxyribonucleotide biosynthesis, ADP/GDP/CDP/UDP => dATP/dGTP/dCTP/dUTP (module M00053, complete in this genome)
Step 1: ADP => dADP. dADP + Thioredoxin disulfide + H2O <=> Thioredoxin + ADP (R02017, EC 1.17.4.1). Catalysed by ribonucleoside-diphosphate reductase alpha chain: CI104_17310, CI104_19575; ribonucleoside-diphosphate reductase beta chain: CI104_17315, nrdF (CI104_19580).
Step 2: dADP <=> dATP. ATP + dADP <=> ADP + dATP (R01137, EC 2.7.4.6). Catalysed by nucleoside-diphosphate kinase: CI104_18560.
Step 3: New starting compound: GDP => dGDP. dGDP + Thioredoxin disulfide + H2O <=> GDP + Thioredoxin (R02019, EC 1.17.4.1). Catalysed by ribonucleoside-diphosphate reductase alpha chain: CI104_17310, CI104_19575; ribonucleoside-diphosphate reductase beta chain: CI104_17315, nrdF.
Step 4: dGDP <=> dGTP. ATP + dGDP <=> ADP + dGTP (R01857, EC 2.7.4.6). Catalysed by nucleoside-diphosphate kinase: CI104_18560.
Step 5: New starting compound: CDP => dCDP. dCDP + Thioredoxin disulfide + H2O <=> Thioredoxin + CDP (R02024, EC 1.17.4.1). Catalysed by ribonucleoside-diphosphate reductase alpha chain: CI104_17310, CI104_19575; ribonucleoside-diphosphate reductase beta chain: CI104_17315, nrdF.
Step 6: dCDP <=> dCTP. ATP + dCDP <=> ADP + dCTP (R02326, EC 2.7.4.6). Catalysed by nucleoside-diphosphate kinase: CI104_18560.
Step 7: New starting compound: UDP <=> dUDP. dUDP + Thioredoxin disulfide + H2O <=> Thioredoxin + UDP (R02018, EC 1.17.4.1). Catalysed by ribonucleoside-diphosphate reductase alpha chain: CI104_17310, CI104_19575; ribonucleoside-diphosphate reductase beta chain: CI104_17315, nrdF.
Step 8: dUDP <=> dUTP. ATP + dUDP <=> ADP + dUTP (R02331, EC 2.7.4.6). Catalysed by nucleoside-diphosphate kinase: CI104_18560.

Pyrimidine deoxyribonucleotide biosynthesis, UDP => dTTP (module M00938, complete in this genome)
Step 1: UDP <=> dUDP. Reaction R02018 (CI104_17310, CI104_19575, CI104_17315, nrdF), as in step 7 of module M00053.
Step 2: dUDP <=> dUTP. Reaction R02331 (CI104_18560), as in step 8 of module M00053.
Step 3: dUTP => dUMP. dUTP + H2O <=> dUMP + Diphosphate (R02100, EC 3.6.1.23). Catalysed by dUTP diphosphatase: CI104_00505.
Step 4: dUMP => dTMP. dUMP + 5,10-Methylenetetrahydrofolate <=> Dihydrofolate + dTMP (R02101, EC 2.1.1.45). Catalysed by thymidylate synthase: CI104_20350.
Step 5: dTMP => dTDP. ATP + dTMP <=> ADP + dTDP (R02094, EC 2.7.4.9). Catalysed by dTMP kinase: CI104_10560.
Step 6: dTDP <=> dTTP. ATP + dTDP <=> ADP + dTTP (R02093, EC 2.7.4.6). Catalysed by nucleoside-diphosphate kinase: CI104_18560.

Guanine ribonucleotide biosynthesis, IMP => GDP,GTP (module M00050, complete in this genome)
Step 1: IMP => Xanthosine 5'-phosphate. IMP + NAD+ + H2O <=> Xanthosine 5'-phosphate + NADH + H+ (R01130, EC 1.1.1.205). Catalysed by IMP dehydrogenase: CI104_18505.
Step 2: Xanthosine 5'-phosphate => GMP. ATP + Xanthosine 5'-phosphate + Ammonia <=> AMP + Diphosphate + GMP (R01230, EC 6.3.5.2). Catalysed by GMP synthase (glutamine-hydrolysing): CI104_18160, CI104_18500. Alternatively: ATP + Xanthosine 5'-phosphate + L-Glutamine + H2O <=> AMP + Diphosphate + GMP + L-Glutamate (R01231, EC 6.3.5.2). Catalysed by GMP synthase (glutamine-hydrolysing): CI104_18160, CI104_18500.
Step 3: GMP <=> GDP. ATP + GMP <=> ADP + GDP (R00332, EC 2.7.4.8). Catalysed by guanylate kinase: CI104_00465.
Step 4: GDP <=> GTP. ATP + GDP <=> ADP + GTP (R00330, EC 2.7.4.6). Catalysed by nucleoside-diphosphate kinase: CI104_18560.

Pyrimidine ribonucleotide biosynthesis, UMP => UDP/UTP,CDP/CTP (module M00052, complete in this genome)
Step 1: UMP <=> UDP. ATP + UMP <=> ADP + UDP (R00158, EC 2.7.4.22). Catalysed by uridylate kinase: CI104_05305.
Step 2: UDP <=> UTP. ATP + UDP <=> ADP + UTP (R00156, EC 2.7.4.6). Catalysed by nucleoside-diphosphate kinase: CI104_18560.
Step 3: UTP => CTP. ATP + UTP + Ammonia <=> ADP + Orthophosphate + CTP (R00571, EC 6.3.4.2). Catalysed by CTP synthase: pyrG (CI104_20040). Alternatively: ATP + UTP + L-Glutamine + H2O <=> ADP + Orthophosphate + CTP + L-Glutamate (R00573, EC 6.3.4.2). Catalysed by CTP synthase: pyrG.
Step 4: CTP <=> CDP. ATP + CDP <=> ADP + CTP (R00570, EC 2.7.4.6). Catalysed by nucleoside-diphosphate kinase: CI104_18560.

Adenine ribonucleotide degradation, AMP => Urate (module M00958, complete in this genome)
Step 1: AMP => IMP. Reaction R00181. No gene is listed for this step.
Step 2: IMP => Inosine. IMP + H2O <=> Inosine + Orthophosphate (R01126, EC 3.1.3.5, 3.1.3.-). Catalysed by 5'-nucleotidase: CI104_07680; 5'/3'-nucleotidase: CI104_19935; 5'-nucleotidase / UDP-sugar diphosphatase: ushA (CI104_06680); GMP/IMP 5'-nucleotidase: CI104_01745.
Step 3: From the substrate of step 1: AMP => Adenosine. AMP + H2O <=> Adenosine + Orthophosphate (R00183, EC 3.1.3.5). Catalysed by 5'-nucleotidase: CI104_07680; 5'/3'-nucleotidase: CI104_19935; 5'-nucleotidase / UDP-sugar diphosphatase: ushA.
Step 4: Adenosine => Inosine. Adenosine + H2O <=> Inosine + Ammonia (R01560, EC 3.5.4.4). Catalysed by adenosine deaminase: CI104_12545; purine-nucleoside/S-methyl-5'-thioadenosine phosphorylase / adenosine deaminase: CI104_18945.
Step 5: Inosine <=> Hypoxanthine. Inosine + Orthophosphate <=> Hypoxanthine + alpha-D-Ribose 1-phosphate (R01863, EC 2.4.2.1). Catalysed by purine-nucleoside phosphorylase: CI104_18080; purine-nucleoside phosphorylase: deoD (CI104_21165); purine-nucleoside/S-methyl-5'-thioadenosine phosphorylase / adenosine deaminase: CI104_18945; purine/pyrimidine-nucleoside phosphorylase: CI104_06105.
Step 6: Hypoxanthine => Xanthine. Hypoxanthine + NAD+ + H2O <=> Xanthine + NADH + H+ (R01768, EC 1.17.1.4). Catalysed by xanthine dehydrogenase molybdenum-binding subunit: CI104_20885; xanthine dehydrogenase FAD-binding subunit: CI104_20890; xanthine dehydrogenase iron-sulfur-binding subunit: CI104_20895.
Step 7: Xanthine => Urate. Xanthine + NAD+ + H2O <=> Urate + NADH + H+ (R02103, EC 1.17.1.4). Catalysed by xanthine dehydrogenase molybdenum-binding subunit: CI104_20885; xanthine dehydrogenase FAD-binding subunit: CI104_20890; xanthine dehydrogenase iron-sulfur-binding subunit: CI104_20895.

Adenine ribonucleotide biosynthesis, IMP => ADP,ATP (module M00049, complete in this genome)
Step 1: IMP => N6-(1,2-Dicarboxyethyl)-AMP. GTP + IMP + L-Aspartate <=> GDP + Orthophosphate + N6-(1,2-Dicarboxyethyl)-AMP (R01135, EC 6.3.4.4). Catalysed by adenylosuccinate synthase: purA (CI104_22510).
Step 2: N6-(1,2-Dicarboxyethyl)-AMP => AMP. N6-(1,2-Dicarboxyethyl)-AMP <=> Fumarate + AMP (R01083, EC 4.3.2.2). Catalysed by adenylosuccinate lyase: CI104_10985.
Step 3: AMP <=> ADP. ATP + AMP <=> 2 ADP (R00127, EC 2.7.4.3). Catalysed by adenylate kinase: CI104_06645.
Step 4: ADP <=> ATP. ATP + NDP <=> ADP + Nucleoside triphosphate (R00331, EC 2.7.4.6). Catalysed by nucleoside-diphosphate kinase: CI104_18560.

Guanine ribonucleotide degradation, GMP => Urate (module M00959, complete in this genome)
Step 1: GMP => Guanosine. GMP + H2O <=> Guanosine + Orthophosphate (R01227, EC 3.1.3.5, 3.1.3.-). Catalysed by 5'-nucleotidase: CI104_07680; 5'/3'-nucleotidase: CI104_19935; 5'-nucleotidase / UDP-sugar diphosphatase: ushA; GMP/IMP 5'-nucleotidase: CI104_01745.
Step 2: Guanosine <=> Guanine. Guanosine + Orthophosphate <=> Guanine + alpha-D-Ribose 1-phosphate (R02147, EC 2.4.2.1). Catalysed by purine-nucleoside phosphorylase: CI104_18080; purine-nucleoside phosphorylase: deoD; purine-nucleoside/S-methyl-5'-thioadenosine phosphorylase / adenosine deaminase: CI104_18945; purine/pyrimidine-nucleoside phosphorylase: CI104_06105.
Step 3: Guanine => Xanthine. Guanine + H2O <=> Xanthine + Ammonia (R01676, EC 3.5.4.3). Catalysed by guanine deaminase: CI104_17925, guaD (CI104_20970).
Step 4: Xanthine => Urate. Reaction R02103 (CI104_20885, CI104_20890, CI104_20895), as in step 7 of module M00958.

Further reactions
AMP => Adenine. AMP + H2O <=> Adenine + D-Ribose 5-phosphate (R00182, EC 3.2.2.4). Catalysed by AMP nucleosidase: CI104_16015; pyrimidine/purine-5'-nucleotide nucleosidase: CI104_20115.
Adenine <=> AMP. AMP + Diphosphate <=> Adenine + 5-Phospho-alpha-D-ribose 1-diphosphate (R00190, EC 2.4.2.7). Catalysed by adenine phosphoribosyltransferase: CI104_06615.
Adenine => Hypoxanthine. Adenine + H2O <=> Hypoxanthine + Ammonia (R01244, EC 3.5.4.2). Catalysed by adenine deaminase: CI104_00215.
Hypoxanthine => IMP. IMP + Diphosphate <=> Hypoxanthine + 5-Phospho-alpha-D-ribose 1-diphosphate (R01132, EC 2.4.2.8). Catalysed by hypoxanthine phosphoribosyltransferase: CI104_05115.
GMP => IMP. IMP + Ammonia + NADP+ <=> GMP + NADPH + H+ (R01134, EC 1.7.1.7). Catalysed by GMP reductase: CI104_04965.
dGTP => Deoxyguanosine. dGTP + H2O <=> Deoxyguanosine + Triphosphate (R01856, EC 3.1.5.1). Catalysed by dGTPase: CI104_05250.
dGMP => Deoxyguanosine. dGMP + H2O <=> Deoxyguanosine + Orthophosphate (R01968, EC 3.1.3.5, 3.1.3.89). Catalysed by 5'-nucleotidase: CI104_07680; 5'/3'-nucleotidase: CI104_19935; 5'-nucleotidase: CI104_20605; 5'-deoxynucleotidase: CI104_17565; 5'-nucleotidase / UDP-sugar diphosphatase: ushA.
Deoxyguanosine <=> Guanine. Deoxyguanosine + Orthophosphate <=> Guanine + 2-Deoxy-D-ribose 1-phosphate (R01969, EC 2.4.2.1). Catalysed by purine-nucleoside phosphorylase: CI104_18080; purine-nucleoside phosphorylase: deoD.
Guanine => GMP. GMP + Diphosphate <=> Guanine + 5-Phospho-alpha-D-ribose 1-diphosphate (R01229, EC 2.4.2.22, 2.4.2.8). Catalysed by hypoxanthine phosphoribosyltransferase: CI104_05115; xanthine phosphoribosyltransferase: CI104_05760.
dGMP <=> dGDP. ATP + dGMP <=> ADP + dGDP (R02090, EC 2.7.4.8). Catalysed by guanylate kinase: CI104_00465.
CMP => Cytosine. CMP + H2O <=> Cytosine + D-Ribose 5-phosphate (R00510, EC 3.2.2.10). Catalysed by pyrimidine/purine-5'-nucleotide nucleosidase: CI104_20115.
Uracil => UMP. UMP + Diphosphate <=> Uracil + 5-Phospho-alpha-D-ribose 1-diphosphate (R00966, EC 2.4.2.9). Catalysed by uracil phosphoribosyltransferase: CI104_18460.
UMP => Uridine. UMP + H2O <=> Uridine + Orthophosphate (R00963, EC 3.1.3.5, 3.1.3.-). Catalysed by 5'-nucleotidase: CI104_07680; 5'/3'-nucleotidase: CI104_19935; pyrimidine 5'-nucleotidase: CI104_21220; 5'-nucleotidase / UDP-sugar diphosphatase: ushA.
Uridine => UMP. ATP + Uridine <=> ADP + UMP (R00964, EC 2.7.1.48). Catalysed by uridine kinase: CI104_16585.
UMP => Uracil. UMP + H2O <=> Uracil + D-Ribose 5-phosphate (R12955, EC 3.2.2.10). Catalysed by pyrimidine/purine-5'-nucleotide nucleosidase: CI104_20115.
Uridine => UMP. GTP + Uridine <=> GDP + UMP (R00968, EC 2.7.1.48). Catalysed by uridine kinase: CI104_16585.
Uridine => Uracil. Uridine + H2O <=> Uracil + D-Ribose (R01080, EC 3.2.2.3, 3.2.2.8). Catalysed by pyrimidine-specific ribonucleoside hydrolase: CI104_07580; non-specific riboncleoside hydrolase: CI104_04565.
Uridine <=> Uracil. Uridine + Orthophosphate <=> Uracil + alpha-D-Ribose 1-phosphate (R01876, EC 2.4.2.2, 2.4.2.3). Catalysed by uridine phosphorylase: CI104_24715, CI104_24965; purine/pyrimidine-nucleoside phosphorylase: CI104_06105.
CMP => Cytidine. CMP + H2O <=> Cytidine + Orthophosphate (R00511, EC 3.1.3.5, 3.1.3.-). Catalysed by 5'-nucleotidase: CI104_07680; 5'/3'-nucleotidase: CI104_19935; pyrimidine 5'-nucleotidase: CI104_21220; 5'-nucleotidase / UDP-sugar diphosphatase: ushA.
Cytidine => CMP. ATP + Cytidine <=> ADP + CMP (R00513, EC 2.7.1.48). Catalysed by uridine kinase: CI104_16585.
CMP <=> CDP. ATP + CMP <=> ADP + CDP (R00512, EC 2.7.4.25). Catalysed by CMP/dCMP kinase: CI104_09040.
Cytidine => CMP. GTP + Cytidine <=> GDP + CMP (R00517, EC 2.7.1.48). Catalysed by uridine kinase: CI104_16585.
Cytidine => Uridine. Cytidine + H2O <=> Uridine + Ammonia (R01878, EC 3.5.4.5). Catalysed by cytidine deaminase: CI104_16845.
Cytidine => Cytosine. Cytidine + H2O <=> Cytosine + D-Ribose (R02137, EC 3.2.2.8). Catalysed by pyrimidine-specific ribonucleoside hydrolase: CI104_07580; non-specific riboncleoside hydrolase: CI104_04565.
Cytidine <=> Cytosine. Cytidine + Orthophosphate <=> Cytosine + alpha-D-Ribose 1-phosphate (R02296, EC 2.4.2.2). Catalysed by purine/pyrimidine-nucleoside phosphorylase: CI104_06105.
dCTP => dCMP. dCTP + H2O <=> dCMP + Diphosphate (R01668, EC 3.6.1.65). Catalysed by (d)CTP diphosphatase: CI104_11735.
dUMP => dUDP. ATP + dUMP <=> ADP + dUDP (R02098, EC 2.7.4.9). Catalysed by dTMP kinase: CI104_10560.
dUMP => Deoxyuridine. dUMP + H2O <=> Deoxyuridine + Orthophosphate (R02102, EC 3.1.3.5, 3.1.3.89, 3.1.3.-). Catalysed by 5'-nucleotidase: CI104_07680; 5'/3'-nucleotidase: CI104_19935; 5'-nucleotidase: CI104_20605; 5'-deoxynucleotidase: CI104_17565; pyrimidine 5'-nucleotidase: CI104_21220; 5'-nucleotidase / UDP-sugar diphosphatase: ushA.
Deoxyuridine => dUMP. ATP + Deoxyuridine <=> ADP + dUMP (R02099, EC 2.7.1.21). Catalysed by thymidine kinase: CI104_14300.
dCMP => Deoxycytidine. dCMP + H2O <=> Deoxycytidine + Orthophosphate (R01664, EC 3.1.3.5, 3.1.3.89, 3.1.3.-). Catalysed by 5'-nucleotidase: CI104_07680; 5'/3'-nucleotidase: CI104_19935; 5'-nucleotidase: CI104_20605; 5'-deoxynucleotidase: CI104_17565; pyrimidine 5'-nucleotidase: CI104_21220; 5'-nucleotidase / UDP-sugar diphosphatase: ushA.
dCMP <=> dCDP. ATP + dCMP <=> ADP + dCDP (R01665, EC 2.7.4.25). Catalysed by CMP/dCMP kinase: CI104_09040.
Deoxycytidine => Deoxyuridine. Deoxycytidine + H2O <=> Deoxyuridine + Ammonia (R02485, EC 3.5.4.5). Catalysed by cytidine deaminase: CI104_16845.
dCTP => dUTP. dCTP + H2O <=> dUTP + Ammonia (R02325, EC 3.5.4.13). Catalysed by dCTP deaminase: CI104_16580.
dTMP => Thymidine. dTMP + H2O <=> Thymidine + Orthophosphate (R01569, EC 3.1.3.5, 3.1.3.89, 3.1.3.-). Catalysed by 5'-nucleotidase: CI104_07680; 5'/3'-nucleotidase: CI104_19935; 5'-nucleotidase: CI104_20605; 5'-deoxynucleotidase: CI104_17565; pyrimidine 5'-nucleotidase: CI104_21220; 5'-nucleotidase / UDP-sugar diphosphatase: ushA.
Thymidine => dTMP. ATP + Thymidine <=> ADP + dTMP (R01567, EC 2.7.1.21). Catalysed by thymidine kinase: CI104_14300.
dTMP => Thymine. dTMP + H2O <=> Thymine + 2-Deoxy-D-ribose 1-phosphate (R12956, EC 3.2.2.10). Catalysed by pyrimidine/purine-5'-nucleotide nucleosidase: CI104_20115.
Thymidine <=> Thymine. Thymidine + Orthophosphate <=> Thymine + 2-Deoxy-D-ribose 1-phosphate (R01570, EC 2.4.2.2, 2.4.2.4). Catalysed by thymidine phosphorylase: deoA (CI104_21175); purine/pyrimidine-nucleoside phosphorylase: CI104_06105.
dTTP => dTMP. dTTP + H2O <=> dTMP + Diphosphate (R11323, EC 3.6.1.9, 3.6.1.-). Catalysed by nucleoside triphosphate diphosphatase: CI104_20045; nucleoside triphosphate pyrophosphatase: CI104_02480.
Inosine <=> IMP. ATP + Inosine <=> ADP + IMP (R01131, EC 2.7.1.73). Catalysed by inosine kinase: CI104_06665.
Adenosine <=> Adenine. Adenosine + Orthophosphate <=> Adenine + alpha-D-Ribose 1-phosphate (R01561, EC 2.4.2.1). Catalysed by purine-nucleoside phosphorylase: CI104_18080; purine-nucleoside phosphorylase: deoD; purine-nucleoside/S-methyl-5'-thioadenosine phosphorylase / adenosine deaminase: CI104_18945; purine/pyrimidine-nucleoside phosphorylase: CI104_06105.
Xanthine => Xanthosine 5'-phosphate. Xanthosine 5'-phosphate + Diphosphate <=> Xanthine + 5-Phospho-alpha-D-ribose 1-diphosphate (R02142, EC 2.4.2.22, 2.4.2.8). Catalysed by hypoxanthine phosphoribosyltransferase: CI104_05115; xanthine phosphoribosyltransferase: CI104_05760.
Xanthosine 5'-phosphate => Xanthosine. Xanthosine 5'-phosphate + H2O <=> Xanthosine + Orthophosphate (R02719, EC 3.1.3.5). Catalysed by 5'-nucleotidase: CI104_07680; 5'/3'-nucleotidase: CI104_19935; 5'-nucleotidase / UDP-sugar diphosphatase: ushA.
Xanthosine <=> Xanthine. Xanthosine + Orthophosphate <=> Xanthine + alpha-D-Ribose 1-phosphate (R02297, EC 2.4.2.1). Catalysed by purine-nucleoside phosphorylase: CI104_18080; purine-nucleoside phosphorylase: deoD; purine/pyrimidine-nucleoside phosphorylase: CI104_06105.
ATP => AMP. ATP + H2O <=> AMP + Diphosphate (R00087, EC 3.6.1.9). Catalysed by nucleoside triphosphate diphosphatase: CI104_20045.
ATP => dATP. ATP + Formate <=> dATP + CO2 + H2O (R11634, EC 1.1.98.6). Catalysed by ribonucleoside-triphosphate reductase (formate): CI104_22135.
GTP => GMP. GTP + H2O <=> GMP + Diphosphate (R00426, EC 3.6.1.9). Catalysed by nucleoside triphosphate diphosphatase: CI104_20045.
GTP => dGTP. GTP + Formate <=> dGTP + CO2 + H2O (R11633, EC 1.1.98.6). Catalysed by ribonucleoside-triphosphate reductase (formate): CI104_22135.
UTP => UMP. UTP + H2O <=> UMP + Diphosphate (R00662, EC 3.6.1.9, 3.6.1.-). Catalysed by nucleoside triphosphate diphosphatase: CI104_20045; nucleoside triphosphate pyrophosphatase: CI104_02480; UTP pyrophosphatase: CI104_03285.
UTP => dUTP. UTP + Formate <=> dUTP + CO2 + H2O (R11635, EC 1.1.98.6). Catalysed by ribonucleoside-triphosphate reductase (formate): CI104_22135.
CTP => CMP. CTP + H2O <=> CMP + Diphosphate (R00515, EC 3.6.1.65, 3.6.1.9, 3.6.1.-). Catalysed by nucleoside triphosphate diphosphatase: CI104_20045; nucleoside triphosphate pyrophosphatase: CI104_02480; (d)CTP diphosphatase: CI104_11735.
CTP => dCTP. CTP + Formate <=> dCTP + CO2 + H2O (R11636, EC 1.1.98.6). Catalysed by ribonucleoside-triphosphate reductase (formate): CI104_22135.
Guanosine <=> GMP. ATP + Guanosine <=> ADP + GMP (R01228, EC 2.7.1.73). Catalysed by inosine kinase: CI104_06665.
XTP => Xanthosine 5'-phosphate. XTP + H2O <=> Xanthosine 5'-phosphate + Diphosphate (R02720, EC 3.6.1.66). Catalysed by XTP/dITP diphosphohydrolase: CI104_04180.
dIDP <=> dITP. ATP + dIDP <=> ADP + dITP (R03530, EC 2.7.4.6). Catalysed by nucleoside-diphosphate kinase: CI104_18560.
dITP => 2'-Deoxyinosine 5'-phosphate. dITP + H2O <=> 2'-Deoxyinosine 5'-phosphate + Diphosphate (R03531, EC 3.6.1.66). Catalysed by XTP/dITP diphosphohydrolase: CI104_04180.
2'-Deoxyinosine 5'-phosphate => Deoxyinosine. 2'-Deoxyinosine 5'-phosphate + H2O <=> Deoxyinosine + Orthophosphate (R12958, EC 3.1.3.5, 3.1.3.89). Catalysed by 5'-nucleotidase: CI104_07680; 5'/3'-nucleotidase: CI104_19935; 5'-nucleotidase: CI104_20605; 5'-deoxynucleotidase: CI104_17565; 5'-nucleotidase / UDP-sugar diphosphatase: ushA.
Deoxyinosine <=> Hypoxanthine. Deoxyinosine + Orthophosphate <=> Hypoxanthine + 2-Deoxy-D-ribose 1-phosphate (R02748, EC 2.4.2.1). Catalysed by purine-nucleoside phosphorylase: CI104_18080; purine-nucleoside phosphorylase: deoD.
XTP => XDP. XTP + H2O <=> XDP + Orthophosphate (R12589, EC 3.6.1.73). Catalysed by inosine/xanthosine triphosphatase: CI104_04410.
ITP => IDP. ITP + H2O <=> IDP + Orthophosphate (R00719, EC 3.6.1.73). Catalysed by inosine/xanthosine triphosphatase: CI104_04410.
IDP <=> ITP. ATP + IDP <=> ADP + ITP (R00722, EC 2.7.4.6). Catalysed by nucleoside-diphosphate kinase: CI104_18560.
dAMP <=> dADP. ATP + dAMP <=> ADP + dADP (R01547, EC 2.7.4.3). Catalysed by adenylate kinase: CI104_06645.
dAMP => Deoxyadenosine. dAMP + H2O <=> Deoxyadenosine + Orthophosphate (R02088, EC 3.1.3.5, 3.1.3.89). Catalysed by 5'-nucleotidase: CI104_07680; 5'/3'-nucleotidase: CI104_19935; 5'-nucleotidase: CI104_20605; 5'-deoxynucleotidase: CI104_17565; 5'-nucleotidase / UDP-sugar diphosphatase: ushA.
Deoxyadenosine => Deoxyinosine. Deoxyadenosine + H2O <=> Deoxyinosine + Ammonia (R02556, EC 3.5.4.4). Catalysed by adenosine deaminase: CI104_12545.
Deoxyadenosine <=> Adenine. Deoxyadenosine + Orthophosphate <=> Adenine + 2-Deoxy-D-ribose 1-phosphate (R02557, EC 2.4.2.1). Catalysed by purine-nucleoside phosphorylase: CI104_18080; purine-nucleoside phosphorylase: deoD.

Modules complete in this genome
Adenine ribonucleotide biosynthesis, IMP => ADP,ATP (M00049)
Guanine ribonucleotide biosynthesis, IMP => GDP,GTP (M00050)
Pyrimidine ribonucleotide biosynthesis, UMP => UDP/UTP,CDP/CTP (M00052)
Deoxyribonucleotide biosynthesis, ADP/GDP/CDP/UDP => dATP/dGTP/dCTP/dUTP (M00053)
Pyrimidine deoxyribonucleotide biosynthesis, UDP => dTTP (M00938)
Guanine ribonucleotide degradation, GMP => Urate (M00959)
Adenine ribonucleotide degradation, AMP => Urate (M00958)
